Degradation of aromatic compounds - Sorangium sp. So ce836
KEGG pathway sorg01220
Organism: Sorangium sp. So ce836 (Prokaryotes > Bacteria > Myxococcota > Sorangium)
Projected from a reference pathway through KEGG orthologs, so not all of it need apply to this organism.
Only part of this genome's gene assignments is listed here.
Class: Pathway map

Reactions
- 2-Oxo-2,3-dihydrofuran-5-acetate => 3-Oxoadipate. 2-Oxo-2,3-dihydrofuran-5-acetate + H2O <=> 3-Oxoadipate (R02991, EC 3.1.1.24). Catalysed by 3-oxoadipate enol-lactonase: catD (NQZ70_08849).
- 3,4-Dihydroxybenzoate => 3-Carboxy-cis,cis-muconate. 3,4-Dihydroxybenzoate + Oxygen <=> 3-Carboxy-cis,cis-muconate (R01631, EC 1.13.11.3). Catalysed by protocatechuate 3,4-dioxygenase, alpha subunit: pcaG (NQZ70_08851); protocatechuate 3,4-dioxygenase, beta subunit: pcaH (NQZ70_08852).
- 3-Carboxy-cis,cis-muconate => 2-Carboxy-2,5-dihydro-5-oxofuran-2-acetate. 2-Carboxy-2,5-dihydro-5-oxofuran-2-acetate <=> 3-Carboxy-cis,cis-muconate (R03307, EC 5.5.1.2). Catalysed by 3-carboxy-cis,cis-muconate cycloisomerase: pcaB (NQZ70_08850).
- 4-Hydroxybenzoate => 3,4-Dihydroxybenzoate. 4-Hydroxybenzoate + Oxygen + NADPH + H+ <=> 3,4-Dihydroxybenzoate + NADP+ + H2O (R01298, EC 1.14.13.2). Catalysed by p-hydroxybenzoate 3-monooxygenase: praI (NQZ70_08847).
- 4-Hydroxyphenylacetate => 3,4-Dihydroxyphenylacetate. 4-Hydroxyphenylacetate + Oxygen + NADH + H+ <=> 3,4-Dihydroxyphenylacetate + NAD+ + H2O (R02698, EC 1.14.14.9). Catalysed by 4-hydroxyphenylacetate 3-monooxygenase: nphA1 (NQZ70_02869).
